Fatty acid elongation in Lactobacillus casei (strain ATCC 334)
Subsystem of Path2Models BMID000000141645, a genome-scale metabolic model of Lactobacillus casei (strain ATCC 334). It holds 2 reactions and 2 genes.
The model assigns no subsystems; reactions are grouped by the KEGG pathway of their KEGG reaction, so a group may be only a fragment of its pathway. Arrows are two-way because the pipeline did not curate directions.

1. butanoyl-CoA:acetyl-CoA C-butanoyltransferase, EC 2.3.1.155, 2.3.1.16, 2.3.1.9
   CoA + 3-oxohexanoyl-CoA <=> acetyl-CoA(4-) + butanoyl-CoA  (intracellular)
   Genes: LSEI_1787

2. Palmitoyl-CoA hydrolase, EC 3.1.2.2, 3.1.2.22
   H2O + palmitoyl-CoA <=> H(+) + palmitate + CoA  (intracellular)
   Genes: LSEI_1052